1610491.6 (emmamglass/ProbioticsAndWomensHealth): Peptidoglycan biosynthesis
Organism: Lampropedia cohaerens
8 reactions and 13 genes.
The model file names no subsystems; reactions are grouped by the subsystem or pathway that their identifiers have in BiGG, VMH, KEGG or MetaCyc, so a group may be only a fragment of its pathway.
Gene identifiers with a prefix, such as tmai:FVE67_06405, appear to be sequence matches in KEGG and can belong to other species.

1. Undecaprenyl-diphosphate phosphohydrolase, EC 3.6.1.27
   Bactoprenyl diphosphate + H2O => Undecaprenylphosphate + Phosphate + 2 H+  (cytosol)
   Genes: tmai:FVE67_06405 or sdj:NCTC13534_03031 or hyr:BSY239_1309 or psed:DM292_00360 or lmb:C9I47_1205 or prh:LT40_07690

2. Udpmurac(Oyl-L-Ala-D-Gamma-Glu-L-Lys-D-Ala-D-Ala):Undecaprenyl-Phosphate Phospho-N-Acetylmuramoyl-Pentapeptide-Transferase, EC 2.7.8.13
   UDPMurAc(oyl-L-Ala-D-gamma-Glu-L-Lys-D-Ala-D-Ala) + Undecaprenylphosphate <=> MurAc(oyl-L-Ala-D-gamma-Glu-L-Lys-D-Ala-D-Ala)-diphospho- undecaprenol + UMP  (cytosol)
   Genes: acio:EAG14_18145

3. Udp-N-Acetylmuramoyl-L-Alanyl-Gamma-D-Glutamyl-Meso-2,6-Diaminopimeloyl-D-Alanyl-D-Alanine:Undecaprenyl-Phosphate Phospho-N-Acetylmuramoyl-Pentapeptide-Transferase, EC 2.7.8.13
   Undecaprenylphosphate + UDP-N-acetylmuramoyl-L-alanyl-D-glutamyl-6-carboxy-L-lysyl-D-alanyl- D-alanine <=> UMP + Undecaprenyl-diphospho-N-acetylmuramoyl-L-alanyl-D-glutamyl-meso-2-6-diaminopimeloyl-D-alanyl-D-alanine  (cytosol)
   Genes: acio:EAG14_18145

4. Udp-N-Acetyl-D-Glucosamine:Undecaprenyl-Diphospho-N-Acetylmuramoyl-L-Alanyl-Gamma-D-Glutamyl-Meso-2,6-Diaminopimeloyl-D-Alanyl-D-Alanine 4-Beta-N-Acetylglucosaminlytransferase, EC 2.4.1.227
   Undecaprenyl-diphospho-N-acetylmuramoyl-L-alanyl-D-glutamyl-meso-2-6-diaminopimeloyl-D-alanyl-D-alanine + UDP-N-acetylglucosamine <=> Undecaprenyl-diphospho-N-acetylmuramoyl--N-acetylglucosamine-L-ala-D-glu-meso-2-6-diaminopimeloyl-D-ala-D-ala + UDP  (cytosol)
   Genes: lxy:O159_16300 or ajs:Ajs_3670

5. Udp-N-Acetyl-D-Glucosamine:N-Acetyl-Alpha-D-Muramyl(Oyl-L-Ala-Gamma-D-Glu-L-Lys-D-Ala-D-Ala)-Diphosphoundecaprenol 4-Beta-N-Acetylglucosaminlytransferase, EC 2.4.1.227
   MurAc(oyl-L-Ala-D-gamma-Glu-L-Lys-D-Ala-D-Ala)-diphospho- undecaprenol + UDP-N-acetylglucosamine <=> Undecaprenyl-diphospho-N-acetylmuramoyl-(N-acetylglucosamine)-L-alanyl-gamma-D-glutamyl-L-lysyl-D-alanyl-D-alanine + UDP  (cytosol)
   Genes: lxy:O159_16300 or ajs:Ajs_3670

6. Udp-N-Acetylmuramoyl-L-Alanyl-D-Glutamyl-L-Lysine:Alanyl-D-Alanine Ligase (Adp-Forming), EC 6.3.2.10
   UDP-N-acetylmuramoyl-L-alanyl-D-glutamyl-L-lysine + ATP + Ala-Ala <=> UDP-N-acetylmuramoyl-L-alanyl-D-glutamyl-L-lysyl-D-alanyl-D-alanine + ADP + Phosphate + H+  (cytosol)
   Genes: halk:CUU95_12670 or thas:C6Y53_02770 or net:Neut_0908 or hmo:HM1_1592

7. UDP-N-acetylmuramoyl-L-alanyl-D-glutamate:L-lysine ligase, EC 6.3.2.7
   ATP + L-Lysine + UDP-N-acetylmuramoyl-L-alanyl-D-glutamate => UDP-N-acetylmuramoyl-L-alanyl-gamma-D-glutamyl-L-lysine + ADP + Phosphate + H+  (cytosol)

8. UDP-N-acetylmuramoyl-L-alanyl-D-glutamyl-L-lysine:alanyl-D-alanine, EC 6.3.2.10
   ATP + Ala-Ala + UDP-N-acetylmuramoyl-L-alanyl-gamma-D-glutamyl-L-lysine => UDPMurAc(oyl-L-Ala-D-gamma-Glu-L-Lys-D-Ala-D-Ala) + ADP + Phosphate + H+  (cytosol)

Genes: tmai:FVE67_06405, sdj:NCTC13534_03031, hyr:BSY239_1309, psed:DM292_00360, lmb:C9I47_1205, prh:LT40_07690, lxy:O159_16300, ajs:Ajs_3670, halk:CUU95_12670, thas:C6Y53_02770, net:Neut_0908, hmo:HM1_1592, acio:EAG14_18145